Path2Models BMID000000141809: Tropane, piperidine and pyridine alkaloid biosynthesis
Organism: Pseudoalteromonas haloplanktis (strain TAC 125)
5 reactions and 5 genes.
The model assigns no subsystems; reactions are grouped by the KEGG pathway of their KEGG reaction, so a group may be only a fragment of its pathway. Arrows are two-way because the pipeline did not curate directions.

reaction | equation | compartment | EC | gene rule | PMID
MNXR3346_i: L-lysine carboxy-lyase (cadaverine-forming) | H(+) + L-lysinium(1+) <-> CO(2) + cadaverine | intracellular | 4.1.1.18 | PSHAa1094 or MetaCyc_GJIU_1123_MONOMER | -
MNXR32168_i: L-Phenylalanine:2-oxoglutarate aminotransferase | 2-oxoglutarate + L-phenylalanine <-> keto-phenylpyruvate + L-glutamate | intracellular | 2.6.1.1, 2.6.1.24, 2.6.1.42, 2.6.1.5, 2.6.1.57, 2.6.1.58, 2.6.1.60, 2.6.1.7, 2.6.1.9 | PSHAb0492 or PSHAa0956 or MetaCyc_GJIU_962_MONOMER | -
MNXR8072_i: L-phenylalanine:pyruvate aminotransferase | pyruvate + L-phenylalanine <-> keto-phenylpyruvate + L-alanine zwitterion | intracellular | 2.6.1.58 | PSHAa0956 or PSHAb0492 | -
MNXR7284_i: L-Lysine:NAD+ 6-oxidoreductase (deaminating) | H2O + L-lysinium(1+) + NAD(+) <-> H(+) + NADH(2-) + NH4(+) + allysine zwitterion | intracellular | 1.4.1.18 | - | -
MNXR317_i: (S)-2-Amino-6-oxohexanoate hydro-lyase (spontaneous) | H(+) + H2O + L-1-piperideine-6-carboxylate <-> allysine zwitterion | intracellular | 1.4.1.18 | - | -